AGORA 1.03 Staphylococcus aureus subsp. aureus USA300_FPR3757: Glutathione metabolism
Organism: Staphylococcus aureus subsp. aureus USA300_FPR3757
5 reactions and 6 genes.

reaction | equation | compartment | EC | gene rule | PMID
(5-Glutamyl)-peptide:amino-acid 5-glutamyltransferase | L-3-Cyanoalanine + L-glutamate(1-) + H+ <=> gamma-Glutamyl-beta-cyanoalanine + H2O | cytosol | - | g.1556.peg.1090 | -
(5-Glutamyl)-peptide:amino-acid 5-glutamyltransferase | L-3-Cyanoalanine + L-glutamate(1-) + 2 H+ => gamma-Glutamyl-3-aminopropiononitrile + CO2 + H2O | cytosol | - | g.1556.peg.1090 | -
Alanyl Aminopeptidase (Cys-Gly) | L-cysteinylglycine + H2O => L-cysteine + Glycine | cytosol | 3.4.11.1, 3.4.11.2, 3.4.11.23 | g.1556.peg.1534 or g.1556.peg.2726 or g.1556.peg.57 | -
Gamma-glutamyltransferase | L-cysteinylglycine + L-glutamate(1-) => Reduced glutathione + H2O | cytosol | - | g.1556.peg.1090 | -
Glutathione Peroxidase | 2 Reduced glutathione + Hydrogen peroxide => Oxidized glutathione + 2 H2O | cytosol | - | (g.1556.peg.146 or g.1556.peg.1739) or (g.1556.peg.146 or g.1556.peg.1739) | -

Genes: g.1556.peg.1090, g.1556.peg.1534, g.1556.peg.2726, g.1556.peg.57, g.1556.peg.146, g.1556.peg.1739